UDP-N-acetyl-D-galactosamine biosynthesis II in an organism or community that the file does not name
Subsystem of output_orthofinder_from_ec042 (PaulineGHG/aucomana), a genome-scale metabolic model of an organism or community that the file does not name. It holds 4 reactions and 4 genes.

- D-glucopyranose + ATP → D-glucopyranose 6-phosphate + ADP + H+ in the cytosol. Glucokinase, encoded by ECIAI1_2454.
- D-glucopyranose 6-phosphate ⇌ β-D-fructofuranose 6-phosphate in the cytosol. glucose-6-phosphate isomerase, encoded by ECIAI1_4250.
- α-D-glucosamine 6-phosphate + H2O ⇌ β-D-fructofuranose 6-phosphate + ammonium in the cytosol. glucosamine-6-phosphate isomerase, encoded by ECIAI1_0656.
- UTP + H+ + N-acetyl-α-D-glucosamine 1-phosphate → UDP-N-acetyl-α-D-glucosamine + diphosphate in the cytosol. bifunctional protein GlmU [includes: UDP-N-acetylglucosamine pyrophosphorylase; glucosamine-1-phosphate N-acetyltransferase], encoded by ECIAI1_3914.

Genes: ECIAI1_2454, ECIAI1_0656, ECIAI1_3914, ECIAI1_4250